One subsystem of iBT721_v2 (areias03/tmCOM), a genome-scale metabolic model of an organism or community that the file does not name: 48 reactions.
The model file names no subsystems; reactions are grouped by the subsystem or pathway that their identifiers have in BiGG, VMH, KEGG or MetaCyc, so a group may be only a fragment of its pathway.

1. 3',5'-cyclic-nucleotide phosphodiesterase, EC 3.1.4.17, 3.1.4.53
   cAMP + H2O => AMP + H  (cytosol)

2. Purine-nucleoside phosphorylase (Deoxyinosine), EC 2.4.2.1, 2.4.2.4
   Deoxyinosine + Phosphate <=> Hypoxanthine + 2 Deoxy D ribose 1 phosphate  (cytosol)

3. Purine-nucleoside phosphorylase (Deoxyguanosine), EC 2.4.2.1, 2.4.2.4
   Deoxyguanosine + Phosphate <=> Guanine + 2 Deoxy D ribose 1 phosphate  (cytosol)

4. Purine-nucleoside phosphorylase (Deoxyadenosine), EC 2.4.2.1
   Phosphate + Deoxyadenosine <=> Adenine + 2 Deoxy D ribose 1 phosphate  (cytosol)

5. Deoxyuridine phosphorylase, EC 2.4.2.1, 2.4.2.2, 2.4.2.3
   Phosphate + Deoxyuridine <=> Uracil + 2 Deoxy D ribose 1 phosphate  (cytosol)

6. Uracil phosphoribosyltransferase, EC 2.4.2.9
   Uracil + 5 Phospho alpha D ribose 1 diphosphate => Diphosphate + UMP  (cytosol)

7. Purine-nucleoside phosphorylase (Adenosine), EC 2.4.2.1
   Phosphate + Adenosine <=> Adenine + alpha D Ribose 1 phosphate  (cytosol)

8. Adenine phosphoribosyltransferase, EC 2.4.2.7, 2.4.2.8
   Adenine + 5 Phospho alpha D ribose 1 diphosphate => AMP + Diphosphate  (cytosol)

9. Adenine deaminase, EC 3.5.4.2
   H + Adenine + H2O => Ammonium + Hypoxanthine  (cytosol)

10. Purine-nucleoside phosphorylase (Inosine), EC 2.4.2.1, 2.4.2.15
   Inosine + Phosphate <=> Hypoxanthine + alpha D Ribose 1 phosphate  (cytosol)

11. Hypoxanthine phosphoribosyltransferase (Hypoxanthine), EC 2.4.2.8
   Hypoxanthine + 5 Phospho alpha D ribose 1 diphosphate => Diphosphate + IMP  (cytosol)

12. Purine-nucleoside phosphorylase (Xanthosine), EC 2.4.2.-, 2.4.2.1
   Xanthosine + Phosphate <=> Xanthine + alpha D Ribose 1 phosphate  (cytosol)

13. Purine-nucleoside phosphorylase (Guanosine), EC 2.4.2.1, 2.4.2.15
   Guanosine + Phosphate <=> alpha D Ribose 1 phosphate + Guanine  (cytosol)

14. Guanine phosphoribosyltransferase, EC 2.4.2.22, 2.4.2.7, 2.4.2.8
   Guanine + 5 Phospho alpha D ribose 1 diphosphate => Diphosphate + GMP  (cytosol)

15. Guanylate kinase (GMP:ATP), EC 2.7.4.8
   ATP + GMP <=> GDP + ADP  (cytosol)

16. Xanthine phosphoribosyltransferase, EC 2.4.2.22, 2.4.2.8
   Xanthine + 5 Phospho alpha D ribose 1 diphosphate => Diphosphate + Xanthosine 5 phosphate  (cytosol)

17. 3',5'-cyclic-nucleotide phosphodiesterase, EC 3.1.4.17, 3.1.4.35
   H2O + 3 5 Cyclic GMP => H + GMP  (cytosol)

18. Cytosine deaminase, EC 3.5.4.1
   H + Cytosine + H2O => Uracil + Ammonium  (cytosol)

19. Adenylate kinase, EC 2.7.4.3
   AMP + ATP <=> 2 ADP  (cytosol)

20. Cytidylate kinase (CMP), EC 2.7.4.14, 2.7.4.25
   ATP + CMP <=> ADP + CDP  (cytosol)

21. Ribonucleoside-diphosphate reductase (CDP), EC 1.17.4.1
   Reduced thioredoxin + CDP => dCDP + Oxidized thioredoxin + H2O  (cytosol)

22. Cytidylate kinase (dCMP), EC 2.7.4.13, 2.7.4.14, 2.7.4.25
   ATP + dCMP <=> dCDP + ADP  (cytosol)

23. Nucleoside-diphosphate kinase (ATP:dCDP), EC 2.7.4.6
   dCDP + ATP <=> dCTP + ADP  (cytosol)

24. Nucleoside-diphosphate kinase (ATP:CDP), EC 2.7.4.6
   ATP + CDP <=> CTP + ADP  (cytosol)

25. Ribonucleoside triphosphate reductase  CTP, EC 1.17.4.2
   CTP + Reduced thioredoxin => Oxidized thioredoxin + dCTP + H2O  (cytosol)

26. Ribonucleoside-diphosphate reductase (GDP), EC 1.17.4.1
   GDP + Reduced thioredoxin => Oxidized thioredoxin + H2O + dGDP  (cytosol)

27. Nucleoside-diphosphate kinase (ATP:dGDP), EC 2.7.4.6
   ATP + dGDP <=> dGTP + ADP  (cytosol)

28. Ribonucleoside-diphosphate reductase (ADP), EC 1.17.4.1
   Reduced thioredoxin + ADP => Oxidized thioredoxin + H2O + dADP  (cytosol)

29. Nucleoside-diphosphate kinase (ATP:dADP), EC 2.7.4.6
   ATP + dADP <=> dATP + ADP  (cytosol)

30. Ribonucleoside-diphosphate reductase (UDP), EC 1.17.4.1
   Reduced thioredoxin + UDP => Oxidized thioredoxin + H2O + dUDP  (cytosol)

31. Nucleoside-diphosphate kinase (ATP:dUDP), EC 2.7.4.6
   ATP + dUDP <=> dUTP + ADP  (cytosol)

32. DUTP diphosphatase, EC 3.6.1.-, 3.6.1.23, 3.6.1.9
   dUTP + H2O => Diphosphate + H + dUMP  (cytosol)

33. Thymidylate synthase, EC 2.1.1.45
   dUMP + 5 10 Methylenetetrahydrofolate => 7 8 Dihydrofolate + dTMP  (cytosol)

34. DTMP kinase, EC 2.7.4.12, 2.7.4.13, 2.7.4.9
   ATP + dTMP <=> dTDP + ADP  (cytosol)

35. Nucleoside-diphosphate kinase (ATP:dTDP), EC 2.7.4.6
   dTDP + ATP <=> dTTP + ADP  (cytosol)

36. Nucleoside-diphosphate kinase (ATP:UDP), EC 2.7.4.6
   ATP + UDP <=> UTP + ADP  (cytosol)

37. Ribonucleoside triphosphate reductase  UTP, EC 1.17.4.2
   UTP + Reduced thioredoxin => Oxidized thioredoxin + dUTP + H2O  (cytosol)

38. Nucleoside-diphosphate kinase (ATP:GDP), EC 2.7.4.6
   GDP + ATP <=> GTP + ADP  (cytosol)

39. Uridine kinase (GTP:Uridine), EC 2.7.1.48
   GTP + Uridine => H + GDP + UMP  (cytosol)

40. Uridine kinase  ATPUridine, EC 2.7.1.213, 2.7.1.48
   ATP + Uridine => H + UMP + ADP  (cytosol)

41. Thymidine kinase (ATP:thymidine), EC 2.7.1.145, 2.7.1.21
   Thymidine + ATP => H + ADP + dTMP  (cytosol)

42. Deoxyuridine kinase (ATP:Deoxyuridine), EC 2.7.1.145, 2.7.1.21
   ATP + Deoxyuridine => H + dUMP + ADP  (cytosol)

43. Ribonucleoside triphosphate reductase  GTP, EC 1.17.4.2
   GTP + Reduced thioredoxin => Oxidized thioredoxin + dGTP + H2O  (cytosol)

44. Ribonucleoside triphosphate reductase  ATP, EC 1.17.4.2
   ATP + Reduced thioredoxin => dATP + Oxidized thioredoxin + H2O  (cytosol)

45. Cytidine kinase (GTP), EC 2.7.1.213, 2.7.1.48
   Cytidine + GTP => H + GDP + CMP  (cytosol)

46. ATP:cytidine 5'-phosphotransferase, EC 2.7.1.213, 2.7.1.48
   Cytidine + ATP => H + CMP + ADP  (cytosol)

47. ADPribose diphosphatase, EC 3.6.1.13
   ADPribose + H2O => AMP + 2 H + alpha D Ribose 5 phosphate  (cytosol)

48. Adenosine deaminase, EC 3.5.4.4
   H + H2O + Adenosine => Ammonium + Inosine  (cytosol)

Subsystem: Nucleotide Salvage Pathway